KBase model GCF_001005905.1: Reactions with no subsystem (part 2 of 2)
Organism: Salinicoccus halodurans
235 reactions and 201 genes.

- 14-methyl-3-hydroxy-hexa-decanoyl-ACP → H2O + 14-methyl-trans-hexa-dec-2-enoyl-ACP in the cytosol. 14-methyl-3-hydroxy-hexa-decanoyl-ACP hydro-lyase (EC 4.2.1.0), no gene assigned.
- NADH + H+ + 14-methyl-trans-hexa-dec-2-enoyl-ACP → NAD + 14-methyl-hexa-decanoyl-ACP in the cytosol. 14-methyl-trans-hexa-dec-2-enoyl-ACP:NAD+ oxidoreductase (A-specific) (EC 1.3.1.0), encoded by AAT16_RS03480.
- 24 CDPglycerol + Diglucosyl-1,2 diisohexadecanoylglycerol ⇌ 24 CMP + 24 H+ + Isohexadecanoyllipoteichoic acid (n=24), linked, unsubstituted in the cytosol. isohexadecanoyl-lipoteichoic acid synthesis (n=24), linked, unsubstituted (EC 2.7.8.12), encoded by AAT16_RS03980 and AAT16_RS00465.
- 24 UDP-N-acetylglucosamine + Isohexadecanoyllipoteichoic acid (n=24), linked, unsubstituted ⇌ 24 UDP + Isohexadecanoyllipoteichoic acid (n=24), linked, N-acetyl-D-glucosamine in the cytosol. isohexadecanoyl-lipoteichoic acid synthesis (n=24), linked, N-acetylglucosamine substituted (EC 2.7.8.-), encoded by AAT16_RS02605.
- Citrate ⇌ Isocitrate in the cytosol. citrate hydroxymutase (EC 4.2.1.3), encoded by AAT16_RS07900 and AAT16_RS04310. KEGG R01324.
- NAD + (S,S)-2,3-Butanediol ⇌ NADH + H+ + (S)-Acetoin in the cytosol. (S,S)-Butane-2,3-diol:NAD+ oxidoreductase, encoded by AAT16_RS10070 and AAT16_RS08120.
- → DNA replication in the cytosol. DNA replication, encoded by AAT16_RS05575 and AAT16_RS06695 and AAT16_RS13850 and AAT16_RS07880 and AAT16_RS00200 and AAT16_RS07315 and AAT16_RS07885 and AAT16_RS08370 and AAT16_RS05700 and AAT16_RS00180 and AAT16_RS07320 and AAT16_RS05860 and AAT16_RS00205 and AAT16_RS00185 and AAT16_RS06910 and AAT16_RS08270 and AAT16_RS10240 and AAT16_RS13805 and AAT16_RS10245 and AAT16_RS00120 and AAT16_RS07415 and AAT16_RS05790 and AAT16_RS11625.
- H2O + gly-asp-L ⇌ Glycine + L-Aspartate in the cytosol. aminopeptidase (EC 3.4.13.18), encoded by AAT16_RS09920 or AAT16_RS03135 or (AAT16_RS07145 and AAT16_RS12660 and AAT16_RS12625 and AAT16_RS13130) or AAT16_RS03955.
- H2O + Gly-Phe ⇌ Glycine + L-Phenylalanine in the cytosol. Gly-Phe aminopeptidase (EC 3.4.11.2), encoded by AAT16_RS09920 or AAT16_RS03135 or (AAT16_RS07145 and AAT16_RS12660 and AAT16_RS12625 and AAT16_RS13130) or AAT16_RS03955.
- H2O + L-alanylglycine ⇌ Glycine + L-Alanine in the cytosol. aminopeptidase (EC 3.4.13.18), encoded by AAT16_RS09920 or AAT16_RS03135 or (AAT16_RS07145 and AAT16_RS12660 and AAT16_RS12625 and AAT16_RS13130) or AAT16_RS03955.
- H2O + Gly-Tyr ⇌ Glycine + L-Tyrosine in the cytosol. Gly-Try aminopeptidase (EC 3.4.11.2), encoded by AAT16_RS09920 or AAT16_RS03135 or (AAT16_RS07145 and AAT16_RS12660 and AAT16_RS12625 and AAT16_RS13130) or AAT16_RS03955.
- H2O + Gly-Gln ⇌ Glycine + L-Glutamine in the cytosol. aminopeptidase (EC 3.4.13.18), encoded by AAT16_RS09920 or AAT16_RS03135 or (AAT16_RS07145 and AAT16_RS12660 and AAT16_RS12625 and AAT16_RS13130) or AAT16_RS03955.
- H2O + Gly-Cys ⇌ Glycine + L-Cysteine in the cytosol. Gly-Cys aminopeptidase (EC 3.4.11.2), encoded by AAT16_RS09920 or AAT16_RS03135 or (AAT16_RS07145 and AAT16_RS12660 and AAT16_RS12625 and AAT16_RS13130) or AAT16_RS03955.
- H2O + gly-glu-L ⇌ L-Glutamate + Glycine in the cytosol. methionyl aminopeptidase, encoded by AAT16_RS09920 or AAT16_RS03135 or (AAT16_RS07145 and AAT16_RS12660 and AAT16_RS12625 and AAT16_RS13130) or AAT16_RS03955.
- ATP + L-Glutamate + 10-Formyltetrahydrofolate → ADP + Phosphate + H+ + 10-Formyl-THF-L-glutamate in the cytosol. 10-Formyltetrahydrofolate:L-glutamate ligase (ADP-forming) (EC 6.3.2.12, 6.3.2.17), encoded by AAT16_RS07925. KEGG R01654.
- H2O + ala-L-glu-L ⇌ L-Glutamate + L-Alanine in the cytosol. methionyl aminopeptidase, encoded by AAT16_RS09920 or AAT16_RS03135 or (AAT16_RS07145 and AAT16_RS12660 and AAT16_RS12625 and AAT16_RS13130) or AAT16_RS03955.
- 2-Oxoglutarate + 4-Hydroxy-L-glutamate ⇌ L-Glutamate + 4-Hydroxy-2-oxoglutarate in the cytosol. 4-Hydroxy-L-glutamate:2-oxoglutarate aminotransferase (EC 2.6.1.23), encoded by AAT16_RS07525 and AAT16_RS00595 and AAT16_RS12785 and AAT16_RS11875. KEGG R03266.
- L-Glutamate + H+ + L-3-Cyanoalanine → H2O + CO2 + gamma-Glutamyl-3-aminopropiononitrile in the cytosol. gamma-glutamyltranspeptidase family protein (EC 2.3.2.2), encoded by AAT16_RS02215 and AAT16_RS11890.
- H2O + ala-L-Thr-L ⇌ L-Alanine + L-Threonine in the cytosol. methionyl aminopeptidase, encoded by AAT16_RS09920 or AAT16_RS03135 or (AAT16_RS07145 and AAT16_RS12660 and AAT16_RS12625 and AAT16_RS13130) or AAT16_RS03955.
- H2O + Ala-Gln ⇌ L-Alanine + L-Glutamine in the cytosol. aminopeptidase (EC 3.4.13.18), encoded by AAT16_RS09920 or AAT16_RS03135 or (AAT16_RS07145 and AAT16_RS12660 and AAT16_RS12625 and AAT16_RS13130) or AAT16_RS03955.
- H2O + ala-L-asp-L ⇌ L-Alanine + L-Aspartate in the cytosol. aminopeptidase (EC 3.4.13.18), encoded by AAT16_RS09920 or AAT16_RS03135 or (AAT16_RS07145 and AAT16_RS12660 and AAT16_RS12625 and AAT16_RS13130) or AAT16_RS03955.
- H2O + Ala-His ⇌ L-Alanine + L-Histidine in the cytosol. aminopeptidase (EC 3.4.13.18), encoded by AAT16_RS09920 or AAT16_RS03135 or (AAT16_RS07145 and AAT16_RS12660 and AAT16_RS12625 and AAT16_RS13130) or AAT16_RS03955.
- H2O + H+ + met-L-ala-L ⇌ L-Alanine + L-Methionine in the cytosol. methionyl aminopeptidase, encoded by AAT16_RS09920 or AAT16_RS03135 or (AAT16_RS07145 and AAT16_RS12660 and AAT16_RS12625 and AAT16_RS13130) or AAT16_RS03955.
- H2O + Gly-Met ⇌ Glycine + L-Methionine in the cytosol. aminopeptidase (EC 3.4.13.18), encoded by AAT16_RS09920 or AAT16_RS03135 or (AAT16_RS07145 and AAT16_RS12660 and AAT16_RS12625 and AAT16_RS13130) or AAT16_RS03955.
- H2O + Gly-Leu ⇌ Glycine + L-Leucine in the cytosol. Gly-Leu aminopeptidase (EC 3.4.11.2), encoded by AAT16_RS09920 or AAT16_RS03135 or (AAT16_RS07145 and AAT16_RS12660 and AAT16_RS12625 and AAT16_RS13130) or AAT16_RS03955.
- H2O + gly-asn-L ⇌ Glycine + L-Asparagine in the cytosol. methionyl aminopeptidase, encoded by AAT16_RS09920 or AAT16_RS03135 or (AAT16_RS07145 and AAT16_RS12660 and AAT16_RS12625 and AAT16_RS13130) or AAT16_RS03955.
- NAD + TTP ⇌ NADP + H+ + dTDP in the cytosol. NAD kinase (dTTP) (EC 2.7.1.23), encoded by AAT16_RS08440 and AAT16_RS03465.
- H2O + gly-pro-L → Glycine + L-Proline in the cytosol. methionyl aminopeptidase, encoded by AAT16_RS09920 or AAT16_RS03135 or (AAT16_RS07145 and AAT16_RS12660 and AAT16_RS12625 and AAT16_RS13130) or AAT16_RS03955.
- O2 + 2 2-Methylbutyryl-CoA → 2 H2O + 2 Tiglyl-CoA in the cytosol. (S)-2-methylbutanoyl-CoA:oxygen 2,3-oxidoreductase (EC 1.3.99.2), encoded by AAT16_RS12570.
- ATP + CoA + fa4 → PPi + AMP + fa4coa in the cytosol. FACOAL150(anteiso) (EC 6.2.1.3), encoded by AAT16_RS08940 and AAT16_RS04540 and AAT16_RS04555.
- ATP + H2CO3 + AIR → ADP + Phosphate + H+ + 5'-Phosphoribosyl-4-carboxy-5-aminoimidazole in the cytosol. NCAIR synthetase and NCAIR mutase, encoded by AAT16_RS05010 and AAT16_RS05005.
- NADH + H+ + 14-methyl-trans-pentadec-2-enoyl-ACP → NAD + 14-methyl-pentadecanoyl-ACP in the cytosol. 14-methyl-trans-pentadec-2-enoyl-ACP:NAD+ oxidoreductase (A-specific) (EC 1.3.1.0), encoded by AAT16_RS03480.
- Acetyl-CoA + Carboxybiotin-carboxyl-carrier protein → Malonyl-CoA + Holo-[carboxylase] in the cytosol. Acetyl-CoA:carbon-dioxide ligase (ADP-forming) (EC 6.4.1.2), encoded by AAT16_RS08350 and AAT16_RS08355. KEGG R04386.
- NADH + H+ + 10-methyl-trans-undec-2-enoyl-ACP → NAD + 10-methyl-undecanoyl-ACP in the cytosol. 10-methyl-trans-undec-2-enoyl-ACP:NAD+ oxidoreductase (A-specific) (EC 1.3.1.0), encoded by AAT16_RS03480.
- Malonyl-acyl-carrierprotein- + 10-methyl-undecanoyl-ACP → CO2 + ACP + 12-methyl-3-oxo-tridecanoyl-ACP in the cytosol. 10-methyl-undecanoyl-ACP:malonyl-[acyl-carrier-protein] C-acyltransferase (decarboxylating) (EC 2.3.1.0), encoded by AAT16_RS03405 and AAT16_RS03410.
- NADPH + H+ + 12-methyl-3-oxo-tridecanoyl-ACP ⇌ NADP + 12-methyl-3-hydroxy-tridecanoyl-ACP in the cytosol. 12-methyl-3-oxo-tridecanoyl-ACP:NADP+ oxidoreductase (EC 1.1.1.0), encoded by AAT16_RS04655 and AAT16_RS05685 and AAT16_RS10670 and AAT16_RS00370 and AAT16_RS02295 and AAT16_RS06855 and AAT16_RS01775.
- NADH + H+ + 6-methyl-trans-hept-2-enoyl-ACP → NAD + 6-methyl-heptanoyl-ACP in the cytosol. 6-methyl-trans-hept-2-enoyl-ACP:NAD+ oxidoreductase (A-specific) (EC 1.3.1.0), encoded by AAT16_RS03480.
- Malonyl-acyl-carrierprotein- + 6-methyl-heptanoyl-ACP → CO2 + ACP + 8-methyl-3-oxo-nonanoyl-ACP in the cytosol. 6-methyl-heptanoyl-ACP:malonyl-[acyl-carrier-protein] C-acyltransferase (decarboxylating) (EC 2.3.1.0), encoded by AAT16_RS03405 and AAT16_RS03410.
- NADPH + H+ + 8-methyl-3-oxo-nonanoyl-ACP ⇌ NADP + 8-methyl-3-hydroxy-nonanoyl-ACP in the cytosol. 8-methyl-3-oxo-nonanoyl-ACP:NADP+ oxidoreductase (EC 1.1.1.0), encoded by AAT16_RS04655 and AAT16_RS05685 and AAT16_RS10670 and AAT16_RS00370 and AAT16_RS02295 and AAT16_RS06855 and AAT16_RS01775.
- H+ + dATP + GMP ⇌ GDP + dADP in the cytosol. guanylate kinase (GMP:dATP), encoded by AAT16_RS05560.
- → RNA transcription in the cytosol. RNA transcription, encoded by AAT16_RS01420 and AAT16_RS07510 and AAT16_RS13330 and AAT16_RS05735 and AAT16_RS00175 and AAT16_RS06915 and AAT16_RS13325 and AAT16_RS00325 and AAT16_RS00330 and AAT16_RS05870 and AAT16_RS05695.
- O2 + 4 H+ + 4 Cytochrome c2+ ⇌ 2 H2O + 4 Cytochrome c3+ in the cytosol. Ferrocytochrome-c:oxygen oxidoreductase (EC 1.7.2.1, 1.9.3.1), encoded by AAT16_RS05295 or AAT16_RS05310 or AAT16_RS05300 or AAT16_RS05305. KEGG R00081.
- H2O + NAD + Aminoacetaldehyde → NADH + Glycine + 2 H+ in the cytosol. aldehyde dehydrogenase (aminoacetaldehyde, NAD), encoded by AAT16_RS00735 and AAT16_RS01055 and AAT16_RS12690 and AAT16_RS10400 and AAT16_RS04740.
- H2O + Ala-Leu → L-Alanine + L-Leucine in the cytosol. aminopeptidase (EC 3.4.13.18), encoded by AAT16_RS09920 or AAT16_RS03135 or (AAT16_RS07145 and AAT16_RS12660 and AAT16_RS12625 and AAT16_RS13130) or AAT16_RS03955.
- 24 CDPglycerol + Diglucosyl-1,2 diisotetradecanoylglycerol ⇌ 24 CMP + 24 H+ + Isotetradecanoyllipoteichoic acid (n=24), linked, unsubstituted in the cytosol. isotetradecanoyl-lipoteichoic acid synthesis (n=24), linked, unsubstituted (EC 2.7.8.12), encoded by AAT16_RS03980 and AAT16_RS00465.
- 24 UDP-N-acetylglucosamine + Isotetradecanoyllipoteichoic acid (n=24), linked, unsubstituted ⇌ 24 UDP + Isotetradecanoyllipoteichoic acid (n=24), linked, N-acetyl-D-glucosamine in the cytosol. isotetradecanoyl-lipoteichoic acid synthesis (n=24), linked, N-acetylglucosamine substituted (EC 2.7.8.-), encoded by AAT16_RS02605.
- ATP + CoA + fa12 → PPi + AMP + fa12coa in the cytosol. FACOAL170(anteiso) (EC 6.2.1.3), encoded by AAT16_RS08940 and AAT16_RS04540 and AAT16_RS04555.
- → Protein biosynthesis in the cytosol. Protein biosynthesis, encoded by AAT16_RS13350 and AAT16_RS01425 and AAT16_RS14055 and AAT16_RS01325 and AAT16_RS01365 and AAT16_RS07930 and AAT16_RS13610 and AAT16_RS08780 and AAT16_RS01385 and AAT16_RS01315 and AAT16_RS01415 and AAT16_RS13320 and AAT16_RS05460 and AAT16_RS10215 and AAT16_RS08265 and AAT16_RS05635 and AAT16_RS07530 and AAT16_RS05370 and AAT16_RS01360 and AAT16_RS00115 and AAT16_RS01340 and AAT16_RS01310 and AAT16_RS00125 and AAT16_RS13340 and AAT16_RS01450 and AAT16_RS05720 and AAT16_RS13770 and AAT16_RS05740 and AAT16_RS11745 and AAT16_RS08225 and AAT16_RS08470 and AAT16_RS06420 and AAT16_RS01345 and AAT16_RS01285 and AAT16_RS06350 and AAT16_RS08645 and AAT16_RS13160 and AAT16_RS13390 and AAT16_RS08250 and AAT16_RS13655 and AAT16_RS01290 and AAT16_RS08255 and AAT16_RS01405 and AAT16_RS01455 and AAT16_RS06755 and AAT16_RS03415 and AAT16_RS01295 and AAT16_RS01375 and AAT16_RS00255 and AAT16_RS01330 and AAT16_RS01320 and AAT16_RS01380 and AAT16_RS13345 and AAT16_RS10220 and AAT16_RS08230 and AAT16_RS06415 and AAT16_RS10225 and AAT16_RS05905 and AAT16_RS06700 and AAT16_RS01355 and AAT16_RS01410 and AAT16_RS10325 and AAT16_RS01305 and AAT16_RS05815 and AAT16_RS00240 and AAT16_RS01370 and AAT16_RS01335 and AAT16_RS06595 and AAT16_RS13400 and AAT16_RS05580 and AAT16_RS06340 and AAT16_RS01350 and AAT16_RS01300 and AAT16_RS13315.
- ATP + D-Fructose ⇌ ADP + H+ + D-fructose-6-phosphate in the cytosol. ATP:D-fructose 6-phosphotransferase (EC 2.7.1.1, 2.7.1.4), encoded by AAT16_RS09620. KEGG R00760.
- D-mannose-6-phosphate ⇌ D-fructose-6-phosphate in the cytosol. D-mannose-6-phosphate aldose-ketose-isomerase (EC 5.3.1.8), encoded by AAT16_RS12865. KEGG R00772.
- D-glucose-6-phosphate ⇌ D-fructose-6-phosphate in the cytosol. D-glucose-6-phosphate aldose-ketose-isomerase (EC 5.3.1.9), encoded by AAT16_RS03245. KEGG R00771.
- ALCTT ⇌ 2-Oxo-3-hydroxyisovalerate in the cytosol. 2-Acetolactate methylmutase (EC 5.4.99.3), encoded by AAT16_RS05195. KEGG R03052.
- hexadecanoyl-acp + Malonyl-acyl-carrierprotein- → CO2 + ACP + 3-Oxooctodecanoyl-ACP in the cytosol. 3-Oxooctodecanoyl-ACP:malonyl-[acyl-carrier-protein] C-acyltransferase (decarboxylating) (EC 2.3.1.0), encoded by AAT16_RS03405 and AAT16_RS03410.
- NADPH + H+ + 3-Oxooctodecanoyl-ACP ⇌ NADP + 3-Hydroxyoctodecanoyl-ACP in the cytosol. 3-Hydroxyoctodecanoyl-ACP:NADP+ oxidoreductase (EC 1.1.1.0), encoded by AAT16_RS04655 and AAT16_RS05685 and AAT16_RS10670 and AAT16_RS00370 and AAT16_RS02295 and AAT16_RS06855 and AAT16_RS01775.
- H2O + 5-Hydroxyisourate → CO2 + H+ + (R)-Allantoin in the cytosol. rxn04132, no gene assigned. KEGG R06063.
- 24 CDPglycerol + Diglucosyl-1,2 dianteisopentadecanoylglycerol ⇌ 24 CMP + 24 H+ + Anteisopentadecanoyllipoteichoic acid (n=24), linked, unsubstituted in the cytosol. anteisopentadecanoyl-lipoteichoic acid synthesis (n=24), linked, unsubstituted (EC 2.7.8.12), encoded by AAT16_RS03980 and AAT16_RS00465.
- 24 UDP-N-acetylglucosamine + Anteisopentadecanoyllipoteichoic acid (n=24), linked, unsubstituted ⇌ 24 UDP + Anteisopentadecanoyllipoteichoic acid (n=24), linked, N-acetyl-D-glucosamine in the cytosol. anteisopentadecanoyl-lipoteichoic acid synthesis (n=24), linked, N-acetylglucosamine substituted (EC 2.7.8.-), encoded by AAT16_RS02605.
- ATP + CoA + fa1 → PPi + AMP + fa1coa in the cytosol. FACOAL140(ISO) (EC 6.2.1.3), encoded by AAT16_RS08940 and AAT16_RS04555 and AAT16_RS04540.
- H2O + alpha-Methyl-D-glucoside ⇌ D-Glucose + Methanol in the cytosol. beta-glucosidase (methyl-alpha-D-glucoside) (EC 3.2.1.21), encoded by AAT16_RS12845.
- H2O + beta-Methylglucoside ⇌ D-Glucose + Methanol in the cytosol. beta-glucosidase (EC 3.2.1.21), encoded by AAT16_RS12845.
- NADH + H+ + 4-methyl-trans-pent-2-enoyl-ACP → NAD + 4-methyl-pentanoyl-ACP in the cytosol. 4-methyl-trans-pent-2-enoyl-ACP:NAD+ oxidoreductase (A-specific) (EC 1.3.1.0), encoded by AAT16_RS03480.
- Malonyl-acyl-carrierprotein- + 4-methyl-pentanoyl-ACP → CO2 + ACP + 6-methyl-3-oxo-heptanoyl-ACP in the cytosol. 4-methyl-pentanoyl-ACP:malonyl-[acyl-carrier-protein] C-acyltransferase (decarboxylating) (EC 2.3.1.0), encoded by AAT16_RS03405 and AAT16_RS03410.
- NADPH + H+ + 6-methyl-3-oxo-heptanoyl-ACP ⇌ NADP + 6-methyl-3-hydroxy-heptanoyl-ACP in the cytosol. 6-methyl-3-oxo-heptanoyl-ACP:NADP+ oxidoreductase (EC 1.1.1.0), encoded by AAT16_RS04655 and AAT16_RS05685 and AAT16_RS10670 and AAT16_RS00370 and AAT16_RS02295 and AAT16_RS06855 and AAT16_RS01775.
- NADH + H+ + 12-methyl-trans-tridec-2-enoyl-ACP → NAD + 12-methyl-tridecanoyl-ACP in the cytosol. 12-methyl-trans-tridec-2-enoyl-ACP:NAD+ oxidoreductase (A-specific) (EC 1.3.1.0), encoded by AAT16_RS03480.
- Malonyl-acyl-carrierprotein- + 12-methyl-tridecanoyl-ACP → CO2 + ACP + 14-methyl-3-oxo-pentadecanoyl-ACP in the cytosol. 12-methyl-tridecanoyl-ACP:malonyl-[acyl-carrier-protein] C-acyltransferase (decarboxylating) (EC 2.3.1.0), encoded by AAT16_RS03405 and AAT16_RS03410.
- NADPH + H+ + 14-methyl-3-oxo-pentadecanoyl-ACP ⇌ NADP + 14-methyl-3-hydroxy-pentadecanoyl-ACP in the cytosol. 14-methyl-3-oxo-pentadecanoyl-ACP:NADP+ oxidoreductase (EC 1.1.1.0), encoded by AAT16_RS04655 and AAT16_RS05685 and AAT16_RS10670 and AAT16_RS00370 and AAT16_RS02295 and AAT16_RS06855 and AAT16_RS01775.
- H2O + Glycerone-phosphate → Phosphate + Glycerone in the cytosol. Glycerone phosphate phosphohydrolase (alkaline optimum) (EC 3.1.3.1, 3.1.3.2), encoded by AAT16_RS10030 and AAT16_RS02070. KEGG R01010.
- H+ + Glycerol-3-phosphate + Palmitoyl-CoA → CoA + 1-hexadecanoyl-sn-glycerol 3-phosphate in the cytosol. glycerol-3-phosphate: acyl-coa acyltransferase (16:0) (EC 2.3.1.15), encoded by AAT16_RS07890 and AAT16_RS05675.
- Palmitoyl-CoA + 1-hexadecanoyl-sn-glycerol 3-phosphate → CoA + 1,2-dihexadecanoyl-sn-glycerol 3-phosphate in the cytosol. palmitoyl-1-acylglycerol-3-phosphate O-acyltransferase (EC 2.3.1.51), encoded by AAT16_RS07385.
- ATP + CoA + fa11 → PPi + AMP + fa11coa in the cytosol. FACOAL170(ISO) (EC 6.2.1.3), encoded by AAT16_RS08940 and AAT16_RS04555 and AAT16_RS04540.
- 24 CDPglycerol + Diglucosyl-1,2 diisopentadecanoylglycerol ⇌ 24 CMP + 24 H+ + Isopentadecanoyllipoteichoic acid (n=24), linked, unsubstituted in the cytosol. isopentadecanoyl-lipoteichoic acid synthesis (n=24), linked, unsubstituted (EC 2.7.8.12), encoded by AAT16_RS03980 and AAT16_RS00465.
- 24 UDP-N-acetylglucosamine + Isopentadecanoyllipoteichoic acid (n=24), linked, unsubstituted ⇌ 24 UDP + Isopentadecanoyllipoteichoic acid (n=24), linked, N-acetyl-D-glucosamine in the cytosol. isopentadecanoyl-lipoteichoic acid synthesis (n=24), linked, N-acetylglucosamine substituted (EC 2.7.8.-), encoded by AAT16_RS02605.
- ATP + CoA + fa3 → PPi + AMP + fa3coa in the cytosol. FACOAL150(ISO) (EC 6.2.1.3), encoded by AAT16_RS08940 and AAT16_RS04555 and AAT16_RS04540.
- NAD + Dihydrolipoamide ⇌ NADH + H+ + Lipoamide in the cytosol. Dihydrolipoamide:NAD+ oxidoreductase (EC 1.8.1.4), encoded by AAT16_RS07230 or AAT16_RS05155. KEGG R01698.
- H2O + cellobiose 6-phoshate → D-Glucose + D-glucose-6-phosphate in the cytosol. 6-phospho-beta-D-glucosyl-(1->4)-D-glucose 6-phosphoglucohydrolase (EC 3.2.1.86), encoded by AAT16_RS02140. KEGG R00839.
- NADH + H+ + 8-methyl-trans-non-2-enoyl-ACP → NAD + 8-methyl-nonanoyl-ACP in the cytosol. 8-methyl-trans-non-2-enoyl-ACP:NAD+ oxidoreductase (A-specific) (EC 1.3.1.0), encoded by AAT16_RS03480.
- Malonyl-acyl-carrierprotein- + 8-methyl-nonanoyl-ACP → CO2 + ACP + 10-methyl-3-oxo-undecanoyl-ACP in the cytosol. 8-methyl-nonanoyl-ACP:malonyl-[acyl-carrier-protein] C-acyltransferase (decarboxylating) (EC 2.3.1.0), encoded by AAT16_RS03405 and AAT16_RS03410.
- NADPH + H+ + 10-methyl-3-oxo-undecanoyl-ACP ⇌ NADP + 10-methyl-3-hydroxy-undecanoyl-ACP in the cytosol. 10-methyl-3-oxo-undecanoyl-ACP:NADP+ oxidoreductase (EC 1.1.1.0), encoded by AAT16_RS04655 and AAT16_RS05685 and AAT16_RS10670 and AAT16_RS00370 and AAT16_RS02295 and AAT16_RS06855 and AAT16_RS01775.
- 24 CDPglycerol + Diglucosyl-1,2 dimyristoylglycerol ⇌ 24 CMP + 24 H+ + Myristoyllipoteichoic acid (n=24), linked, unsubstituted in the cytosol. myristoyl-lipoteichoic acid synthesis (n=24), linked, unsubstituted (EC 2.7.8.12), encoded by AAT16_RS03980 and AAT16_RS00465.
- 24 UDP-N-acetylglucosamine + Myristoyllipoteichoic acid (n=24), linked, unsubstituted ⇌ 24 UDP + Myristoyllipoteichoic acid (n=24), linked, N-acetyl-D-glucosamine in the cytosol. myristoyl-lipoteichoic acid synthesis (n=24), linked, N-acetylglucosamine substituted (EC 2.7.8.-), encoded by AAT16_RS02605.
- Phosphate + Glycogen ⇌ Glucose-1-phosphate + glycogen(n-1) in the cytosol. 1,4-alpha-glucan-branching enzyme, encoded by AAT16_RS01765.
- 45 CDPglycerol + N-Acetyl-beta-D-mannosaminyl-1,4-N-acetyl-D- glucosaminyldiphosphoundecaprenol ⇌ 45 CMP + 45 H+ + Prenol-45n teichoic acid in the cytosol. CDP-glycerol:poly(glycerophosphate) glycerophosphotransferase (EC 2.7.8.12), encoded by AAT16_RS03980 and AAT16_RS00465 and AAT16_RS03990.
- 45 UDP-glucose + Prenol-45n teichoic acid → 45 UDP + Prenol-45n teichoic acid-glucose substituted in the cytosol. Poly(glycerol-phosphate) alpha-glucosyltransferase (EC 2.4.1.52), no gene assigned.
- 45 ATP + 45 D-Alanine + Prenol-45n teichoic acid → 45 PPi + 45 AMP + 90 H+ + Prenol-45n teichoic acid-alanine substituted in the cytosol. D-alanine-poly(phosphoribitol) ligase (EC 6.1.1.13), no gene assigned.
- H2O + 5-Hydroxyisourate → CO2 + H+ + Allantoin in the cytosol. rxn04133, no gene assigned. KEGG R06064.
- 24 CDPglycerol + Diglucosyl-1,2 dipalmitoylglycerol ⇌ 24 CMP + 24 H+ + Palmitoyllipoteichoic acid (n=24), linked, unsubstituted in the cytosol. palmitoyl-lipoteichoic acid synthesis (n=24), linked, unsubstituted (EC 2.7.8.12), encoded by AAT16_RS03980 and AAT16_RS00465.
- 24 UDP-N-acetylglucosamine + Palmitoyllipoteichoic acid (n=24), linked, unsubstituted ⇌ 24 UDP + Palmitoyllipoteichoic acid (n=24), linked, N-acetyl-D-glucosamine in the cytosol. palmitoyl-lipoteichoic acid synthesis (n=24), linked, N-acetylglucosamine substituted (EC 2.7.8.-), encoded by AAT16_RS02605.
- H2O + Acetamide → NH3 + Acetate in the cytosol. Acetamide amidohydrolase (EC 3.5.1.4), encoded by AAT16_RS10980. KEGG R00321.
- H2O + Cystathionine → NH3 + Pyruvate + Homocysteine in the cytosol. Cystathionine L-homocysteine-lyase (deaminating) (EC 4.4.1.8), encoded by AAT16_RS12710 and AAT16_RS00930. KEGG R01285.
- TPP + ALCTT ⇌ Pyruvate + 2-Hydroxyethyl-ThPP in the cytosol. 2-Acetolactate pyruvate-lyase (carboxylating) (EC 2.2.1.6), encoded by AAT16_RS05185 and AAT16_RS05190. KEGG R03050.
- 2-Oxobutyrate + 2-Hydroxyethyl-ThPP ⇌ TPP + 2-Aceto-2-hydroxybutanoate in the cytosol. (S)-2-Aceto-2-hydroxybutanoate pyruvate-lyase (carboxylating) (EC 2.2.1.6), encoded by AAT16_RS05185 and AAT16_RS05190. KEGG R04673.
- NADH + H+ + trans-Octodec-2-enoyl-ACP → NAD + Octodecanoyl-ACP in the cytosol. trans-Octodec-2-enoyl-ACP:NAD+ oxidoreductase (A-specific) (EC 1.3.1.0), encoded by AAT16_RS03480.
- O2 + 2 Isobutyryl-CoA → 2 H2O + 2 Methacrylyl-CoA in the cytosol. 2-Methylpropanoyl-CoA:oxygen 2,3-oxidoreductase (EC 1.3.99.2), encoded by AAT16_RS12570.
- UDP-glucose + 1,2-Dianteisoheptadecanoyl-sn-glycerol → UDP + Monoglucosyl-1,2 dianteisoheptadecanoylglycerol in the cytosol. anteisoheptadecanoyl-UDP-glucosyltransferase (monoglucosyl), no gene assigned.
- UDP-glucose + Monoglucosyl-1,2 dianteisoheptadecanoylglycerol → UDP + Diglucosyl-1,2 dianteisoheptadecanoylglycerol in the cytosol. anteisoheptadecanoyl-UDP-glucosyltransferase (diglucosyl), no gene assigned.
- 24 CDPglycerol + Diglucosyl-1,2 dianteisoheptadecanoylglycerol ⇌ 24 CMP + 24 H+ + Anteisoheptadecanoyllipoteichoic acid (n=24), linked, unsubstituted in the cytosol. anteisoheptadecanoyl-lipoteichoic acid synthesis (n=24), linked, unsubstituted (EC 2.7.8.12), encoded by AAT16_RS03980 and AAT16_RS00465.
- 24 UDP-N-acetylglucosamine + Anteisoheptadecanoyllipoteichoic acid (n=24), linked, unsubstituted ⇌ 24 UDP + Anteisoheptadecanoyllipoteichoic acid (n=24), linked, N-acetyl-D-glucosamine in the cytosol. anteisoheptadecanoyl-lipoteichoic acid synthesis (n=24), linked, N-acetylglucosamine substituted (EC 2.7.8.-), encoded by AAT16_RS02605.
- 24 ATP + 24 D-Alanine + Anteisoheptadecanoyllipoteichoic acid (n=24), linked, unsubstituted → 24 PPi + 24 AMP + 48 H+ + Anteisoheptadecanoyllipoteichoic acid (n=24), linked, D-alanine substituted in the cytosol. anteisoheptadecanoyl-lipoteichoic acid synthesis (n=24), unlinked, D-alanine substituted, no gene assigned.
- 24 UDP-glucose + Anteisoheptadecanoyllipoteichoic acid (n=24), linked, unsubstituted → 24 UDP + Anteisoheptadecanoyllipoteichoic acid (n=24), linked, glucose substituted in the cytosol. anteisoheptadecanoyl-lipoteichoic acid synthesis (n=24), linked, glucose substituted (EC 2.4.1.52), no gene assigned.
- UDP-glucose + 1,2-Diacyl-sn-glycerol dioctadecanoyl → UDP + Monoglucosyl-1,2 distearoylglycerol in the cytosol. stearoyl-UDP-glucosyltransferase (monoglucosyl), no gene assigned.
- UDP-glucose + Monoglucosyl-1,2 distearoylglycerol → UDP + Diglucosyl-1,2 distearoylglycerol in the cytosol. stearoyl-UDP-glucosyltransferase (diglucosyl), no gene assigned.
- 24 CDPglycerol + Diglucosyl-1,2 distearoylglycerol ⇌ 24 CMP + 24 H+ + Stearoyllipoteichoic acid (n=24), linked, unsubstituted in the cytosol. stearoyl-lipoteichoic acid synthesis (n=24), linked, unsubstituted (EC 2.7.8.12), encoded by AAT16_RS03980 and AAT16_RS00465.
- 24 UDP-N-acetylglucosamine + Stearoyllipoteichoic acid (n=24), linked, unsubstituted ⇌ 24 UDP + Stearoyllipoteichoic acid (n=24), linked, N-acetyl-D-glucosamine in the cytosol. stearoyl-lipoteichoic acid synthesis (n=24), linked, N-acetylglucosamine substituted (EC 2.7.8.-), encoded by AAT16_RS02605.
- 24 ATP + 24 D-Alanine + Stearoyllipoteichoic acid (n=24), linked, unsubstituted → 24 PPi + 24 AMP + 48 H+ + Stearoyllipoteichoic acid (n=24), linked, D-alanine substituted in the cytosol. stearoyl-lipoteichoic acid synthesis (n=24), unlinked, D-alanine substituted, no gene assigned.
- 24 UDP-glucose + Stearoyllipoteichoic acid (n=24), linked, unsubstituted → 24 UDP + Stearoyllipoteichoic acid (n=24), linked, glucose substituted in the cytosol. stearoyl-lipoteichoic acid synthesis (n=24), linked, glucose substituted (EC 2.4.1.52), no gene assigned.
- H2O + AIR → 0.5 O2 + Phosphate + H+ + Glycolaldehyde + Toxopyrimidine in the cytosol. 4-amino-5-hydroxymethyl-2-methylpyrimidine synthetase, no gene assigned.
- H2O + Adenosine 3-5-bisphosphate → Phosphate + AMP in the cytosol. Adenosine 3',5'-bisphosphate 3'-phosphohydrolase (EC 3.1.3.7), no gene assigned. KEGG R00188.
- O2 + 2-Octaprenyl-6-methoxyphenol → H2O + 2-Octaprenyl-6-methoxy-1,4-benzoquinone in the cytosol. 2-octaprenyl-6-methoxyphenol hydroxylase, no gene assigned.
- H2O + 30 UDP-glucose + 30 UDP-N-acetyl-D-galactosamine → 30 UDP + 30 H+ + 30 UMP + tcam in the cytosol. TECA4S, no gene assigned.
- UDP-glucose + 1,2-Diisoheptadecanoyl-sn-glycerol → UDP + Monoglucosyl-1,2 diisoheptadecanoylglycerol in the cytosol. isoheptadecanoyl-UDP-glucosyltransferase (monoglucosyl), no gene assigned.
- UDP-glucose + Monoglucosyl-1,2 diisoheptadecanoylglycerol → UDP + Diglucosyl-1,2 diisoheptadecanoylglycerol in the cytosol. isoheptadecanoyl-UDP-glucosyltransferase (diglucosyl), no gene assigned.
- 24 CDPglycerol + Diglucosyl-1,2 diisoheptadecanoylglycerol ⇌ 24 CMP + 24 H+ + Isoheptadecanoyllipoteichoic acid (n=24), linked, unsubstituted in the cytosol. isoheptadecanoyl-lipoteichoic acid synthesis (n=24), linked, unsubstituted (EC 2.7.8.12), encoded by AAT16_RS03980 and AAT16_RS00465.
- 24 UDP-N-acetylglucosamine + Isoheptadecanoyllipoteichoic acid (n=24), linked, unsubstituted ⇌ 24 UDP + Isoheptadecanoyllipoteichoic acid (n=24), linked, N-acetyl-D-glucosamine in the cytosol. isoheptadecanoyl-lipoteichoic acid synthesis (n=24), linked, N-acetylglucosamine substituted (EC 2.7.8.-), encoded by AAT16_RS02605.
- 24 UDP-glucose + Isoheptadecanoyllipoteichoic acid (n=24), linked, unsubstituted → 24 UDP + Isoheptadecanoyllipoteichoic acid (n=24), linked, glucose substituted in the cytosol. isoheptadecanoyl-lipoteichoic acid synthesis (n=24), linked, glucose substituted (EC 2.4.1.52), no gene assigned.
- 24 ATP + 24 D-Alanine + Isoheptadecanoyllipoteichoic acid (n=24), linked, unsubstituted → 24 PPi + 24 AMP + 48 H+ + Isoheptadecanoyllipoteichoic acid (n=24), linked, D-alanine substituted in the cytosol. isoheptadecanoyl-lipoteichoic acid synthesis (n=24), unlinked, D-alanine substituted, no gene assigned.
- O2 + 2 2-Octaprenylphenol → 2 2-Octaprenyl-6-hydroxyphenol in the cytosol. 2-octaprenylphenol hydroxylase, no gene assigned.
- Isopentenyldiphosphate + all-trans-Heptaprenyl diphosphate → PPi + H+ + Farnesylfarnesylgeraniol in the cytosol. rxn12008 (EC 2.5.1.-), no gene assigned. KEGG R05611.
- 2 S-Adenosyl-homocysteine + 2 H+ + Theophylline → 2 S-Adenosyl-L-methionine + XAN in the cytosol. rxn12060, no gene assigned. KEGG R08410.
- S-Adenosyl-L-methionine + Putrescine → CO2 + 5-Methylthioadenosine + Spermidine in the cytosol. Spermidine synthase, no gene assigned.
- H+ + 5-Methylthioadenosine + L-Homoserine → H2O + S-Adenosyl-L-methionine in the cytosol. S-Adenosyl-L-methionine hydrolase (EC 3.3.1.2), no gene assigned. KEGG R00175.
- H2O + trdox + Peptide-L-methionine ⇌ trdrd + Peptide-L-methionine (R)-S-oxide in the cytosol. peptide-methionine:thioredoxin-disulfide S-oxidoreductase (EC 1.8.4.12), encoded by AAT16_RS07635. KEGG R07607.
- H2O2 + trdrd → 2 H2O + trdox in the cytosol. hydrogen peroxide reductase (thioredoxin) (EC 1.11.1.-), encoded by AAT16_RS03025 and AAT16_RS02825 and AAT16_RS09555 and AAT16_RS08195 and AAT16_RS02845.